One subsystem of Model Exported from COBRA Toolbox (emilpaulitz/PCM), a genome-scale metabolic model of an organism or community that the file does not name: 11 reactions and 12 genes.

1. phospholipase D, EC 3.1.4.4
   H2O, water [cytosol] + [GP0101] PC(16:0/18:2(9Z,12Z)) [outerChloroplastEnvelopeMembrane] => Choline [cytosol] + H+, proton [cytosol] + [GP1001] PA(16:0/18:2(9Z,12Z)), eukaryotic [outerChloroplastEnvelopeMembrane]
   Genes: Lj0g3v0116389.1

2. phospholipase D, EC 3.1.4.4
   H2O, water [cytosol] + [GP0101] PC(18:1(9Z)_18:2(9Z,12Z)) [outerChloroplastEnvelopeMembrane] => Choline [cytosol] + H+, proton [cytosol] + [GP1001] PA(18:1(9Z)_18:2(9Z,12Z)) [outerChloroplastEnvelopeMembrane]
   Genes: Lj0g3v0116389.1

3. phospholipase D, EC 3.1.4.4
   H2O, water [cytosol] + [GP0101] PC(18:2(9Z,12Z)/18:2(9Z,12Z)) [outerChloroplastEnvelopeMembrane] => Choline [cytosol] + H+, proton [cytosol] + [GP1001] PA(18:2(9Z,12Z)/18:2(9Z,12Z)) [outerChloroplastEnvelopeMembrane]
   Genes: Lj0g3v0116389.1

4. phosphatidylcholine 1-acylhydrolase, EC 3.1.1.32
   H2O, water + Phosphatidylcholine => Fatty acid + 2-Acyl-sn-glycero-3-phosphocholine  (chloroplast)
   Genes: Lj2g3v1989130.1 or Lj2g3v1989140.1
   Note: Evidence and GPR from Uniprot or BRENDA

5. phosphatidylethanolamine 1-acylhydrolase, EC 3.1.1.32
   H2O, water + Phosphatidylethanolamine => Fatty acid + 2-Acyl-sn-glycero-3-phosphoethanolamine  (chloroplast)
   Genes: Lj2g3v1989130.1 or Lj2g3v1989140.1
   Note: Evidence and GPR from Uniprot or BRENDA

6. 3-sn-phosphatidyl-L-serine sn-1 acylhydrolase, EC 3.1.1.111, 3.1.1.32
   H2O, water + Phosphatidylserine => Fatty acid + 2-Acyl-sn-glycero-3-phosphoserine  (chloroplast)
   Genes: Lj2g3v1989130.1 or Lj2g3v1989140.1
   Note: Evidence and GPR from Uniprot or BRENDA

7. sn-glycero-3-phosphocholine glycerophosphohydrolase, EC 3.1.4.2, 3.1.4.46
   H2O, water + sn-Glycero-3-phosphocholine => 2 H+, proton + sn-Glycerol 3-phosphate + Choline  (chloroplast)
   Genes: Lj1g3v3892190.1
   Note: Evidence and GPR from Uniprot or BRENDA

8. sn-Glycerol-3-phosphate:NAD+ 2-oxidoreductase, EC 1.1.1.8
   NADH + H+, proton + Dihydroxyacetone phosphate => NAD+ + sn-Glycerol 3-phosphate  (chloroplast)
   Genes: Lj0g3v0274139.1 or Lj0g3v0274139.2 or Lj0g3v0339029.1

9. sn-glycerol-3-phosphate:NADP+ 2-oxidoreductase, EC 1.1.1.94
   NADP+ + sn-Glycerol 3-phosphate => NADPH + H+, proton + Dihydroxyacetone phosphate  (chloroplast)
   Genes: Lj0g3v0274139.2
   Note: Evidence and GPR from Uniprot or BRENDA

10. ATP:ethanolamine O-phosphotransferase, EC 2.7.1.82
   Adenosine 5-triphosphate + H+, proton + Ethanolamine => Adenosine 5-diphosphate + Ethanolamine phosphate  (chloroplast)
   Genes: Potri.002G063700 or Potri.005G197500 or Potri.003G193000 or Potri.001G032000 or Potri.006G120700
   Note: Evidence and GPR from Uniprot or BRENDA

11. sn-glycero-3-phosphoethanolamine glycerophosphohydrolase, EC 3.1.4.2, 3.1.4.46
   H2O, water + sn-Glycero-3-phosphoethanolamine => 2 H+, proton + sn-Glycerol 3-phosphate + Ethanolamine  (chloroplast)
   Genes: Lj1g3v3892190.1
   Note: Evidence and GPR from Uniprot or BRENDA

Subsystem: glycerophospholipid metabolism